One subsystem of Lactobacillus casei strain W14 (Tjmoutinho/Lactobacillus), a genome-scale metabolic model of Lacticaseibacillus casei: 3 reactions and 2 genes.
The model file names no subsystems; reactions are grouped by the subsystem or pathway that their identifiers have in BiGG, VMH, KEGG or MetaCyc, so a group may be only a fragment of its pathway.

1. ATP:riboflavin 5'-phosphotransferase, EC 2.7.1.26
   ATP + Riboflavin <-> ADP + FMN + H+  (cytosol)
   Genes: 1582__SBML_DOTVSBML_DOT__peg_._962 and 1582__SBML_DOTVSBML_DOT__peg_._962

2. ATP:FMN adenylyltransferase, EC 2.7.7.2
   ATP + FMN -> PPi + FAD  (cytosol)
   Genes: 1582__SBML_DOTVSBML_DOT__peg_._962 and 1582__SBML_DOTVSBML_DOT__peg_._962

3. 2,5-Diamino-6-hydroxy-4-(5-phosphoribosylamino)-pyrimidine 2-aminohydrolase, EC 3.5.4.26
   H2O + H+ + 2,5-Diamino-6-(5'-phosphoribosylamino)-4-pyrimidineone -> NH3 + 5-Amino-6--5-phosphoribosylaminouracil  (cytosol)
   Genes: 1582__SBML_DOTVSBML_DOT__peg_._4

Genes: 1582__SBML_DOTVSBML_DOT__peg_._962, 1582__SBML_DOTVSBML_DOT__peg_._4

Subsystem: Riboflavin metabolism